Path2Models BMID000000142222: Geraniol degradation
Organism: Solitalea canadensis (strain ATCC 29591 / DSM 3403 / NBRC 15130 / NCIMB 12057 / USAM 9D)
1 reaction and 1 gene.
The model assigns no subsystems; reactions are grouped by the KEGG pathway of their KEGG reaction, so a group may be only a fragment of its pathway. Arrows are two-way because the pipeline did not curate directions.

reaction | equation | compartment | EC | gene rule | PMID
3-hydroxy-3-(4-methylpent-3-en-1-yl)glutaryl-CoA acetate-lyase (7-methyl-3-oxooct-6-enoyl-CoA-forming) | 4 H(+) + acetate + 7-methyl-3-oxooct-6-enoyl-CoA OK ⇌ 4 H(+) + 3-hydroxy-3-(4-methylpent-3-en-1-yl)glutaryl-CoA(5-) | intracellular | 4.1.3.26, 4.1.3.4 | Solca_2299 | -